Lactobacillus mucosae LM1 (Tjmoutinho/Lactobacillus): genome-scale metabolic model of Limosilactobacillus mucosae LM1
File 1130798.5.xml in the GitHub repository Tjmoutinho/Lactobacillus.

The model has 1136 reactions, 1195 metabolites and 537 genes. Metabolites by compartment: cytosol 1100, extracellular 95.
The model file names no subsystems; reactions are grouped by the subsystem or pathway that their identifiers have in BiGG, VMH, KEGG or MetaCyc, so a group may be only a fragment of its pathway.

Subsystems (reactions, genes):
- Reactions with no subsystem: 317, 213
- Transport: 99, 67
- Exchange and demand reactions: 96, 0
- Purine metabolism: 59, 41
- Pyrimidine metabolism: 50, 39
- Arginine and proline metabolism: 22, 17
- Glycolysis / Gluconeogenesis: 20, 30
- Porphyrin and chlorophyll metabolism: 19, 5
- Fatty acid biosynthesis: 18, 4
- Pentose phosphate pathway: 16, 24
- Galactose metabolism: 15, 10
- Glycine, serine and threonine metabolism: 15, 20
- Pentose and glucuronate interconversions: 14, 20
- Histidine metabolism: 14, 12
- Fatty acid elongation: 13, 2
- Folate biosynthesis: 12, 9
- Starch and sucrose metabolism: 12, 10
- Alanine, aspartate and glutamate metabolism: 12, 14
- Nicotinate and nicotinamide metabolism: 12, 12
- Pantothenate and CoA biosynthesis: 11, 6
- Cysteine and methionine metabolism: 11, 15
- Amino sugar and nucleotide sugar metabolism: 11, 12
- One carbon pool by folate: 10, 6
- Glycerophospholipid metabolism: 9, 8
- Pyruvate metabolism: 9, 15
- Phenylalanine, tyrosine and tryptophan biosynthesis: 9, 8
- Terpenoid backbone biosynthesis: 9, 9
- Propanoate metabolism: 8, 11
- Peptidoglycan biosynthesis: 7, 5
- Streptomycin biosynthesis: 7, 9
- Lysine biosynthesis: 7, 4
- Vitamin B6 metabolism: 7, 5
- Thiamine metabolism: 7, 6
- Naphthalene degradation: 7, 7
- Ubiquinone and other terpenoid-quinone biosynthesis: 7, 5
- Primary bile acid biosynthesis: 6, 3
- Anthocyanin biosynthesis: 6, 1
- Glutathione metabolism: 4, 7
- Citrate cycle (TCA cycle): 4, 3
- Phenylalanine metabolism: 4, 4
- Glycerolipid metabolism: 4, 11
- Fructose and mannose metabolism: 4, 4
- Atrazine degradation: 4, 3
- Geraniol degradation: 4, 2
- Valine, leucine and isoleucine degradation: 4, 2
- Retinol metabolism: 4, 7
- D-Glutamine and D-glutamate metabolism: 4, 4
- Glyoxylate and dicarboxylate metabolism: 4, 4
- Sphingolipid metabolism: 3, 3
- Methane metabolism: 3, 5
- Riboflavin metabolism: 3, 2
- alpha-Linolenic acid metabolism: 3, 1
- Taurine and hypotaurine metabolism: 3, 3
- Fatty Acid Degradation: 3, 8
- Butanoate metabolism: 3, 2
- superpathway of chorismate metabolism: 3, 2
- Drug metabolism - cytochrome P450: 3, 6
- Carbon fixation in photosynthetic organisms: 3, 4
- Tryptophan metabolism: 3, 2
- Benzoate degradation: 2, 3
- Limonene and pinene degradation: 2, 1
- Ascorbate and aldarate metabolism: 2, 3
- Inositol phosphate metabolism: 2, 1
- Steroid biosynthesis: 2, 1
- Ether lipid metabolism: 2, 1
- Polycyclic aromatic hydrocarbon degradation: 2, 1
- Lysine degradation: 2, 1
- Chloroalkane and chloroalkene degradation: 2, 6
- D-Alanine metabolism: 2, 2
- Carotenoid biosynthesis: 2, 2
- Glycosphingolipid biosynthesis - ganglio series: 2, 3
- Zeatin biosynthesis: 2, 1
- Drug metabolism - other enzymes: 2, 2
- Tyrosine metabolism: 2, 7
- glycine betaine biosynthesis IV (from glycine): 2, 0
- S-adenosyl-L-methionine cycle I: 1, 1
- homospermidine biosynthesis: 1, 1
- (aminomethyl)phosphonate degradation: 1, 1
- Tropane, piperidine and pyridine alkaloid biosynthesis: 1, 1
- Phosphonate and phosphinate metabolism: 1, 1
- 2-deoxy-D-glucose 6-phosphate degradation: 1, 1
- pyruvate fermentation to opines: 1, 1
- L-proline biosynthesis II (from arginine): 1, 1
- fructan biosynthesis: 1, 2
- glycerol degradation I: 1, 1
- citrate lyase activation: 1, 1
- Clavulanic acid biosynthesis: 1, 2
- Aminobenzoate degradation: 1, 1
- acetyl-CoA fermentation to butanoate II: 1, 1
- Synthesis and degradation of ketone bodies: 1, 1
- 1,3-propanediol biosynthesis (engineered): 1, 2
- Lipoic acid metabolism: 1, 1
- succinoglycan biosynthesis: 1, 2
- Flavone and flavonol biosynthesis: 1, 1
- rubber biosynthesis: 1, 1
- beta-Alanine metabolism: 1, 1
- Nitrogen metabolism: 1, 1
- sophoraflavanone G biosynthesis: 1, 1
- heterolactic fermentation: 1, 1
- ATP biosynthesis: 1, 5
- Lipopolysaccharide biosynthesis: 1, 1
- superpathway of methylglyoxal degradation: 1, 3
- aerobic respiration I (cytochrome c): 1, 1
- dibenzothiophene desulfurization: 1, 1
- lactose degradation II: 1, 2
- Toluene degradation: 1, 1
- Cyanoamino acid metabolism: 1, 1
- Metabolism of xenobiotics by cytochrome P450: 1, 6
- L-lysine biosynthesis V: 1, 1
- Sesquiterpenoid and triterpenoid biosynthesis: 1, 1
- Styrene degradation: 1, 1
- C5-Branched dibasic acid metabolism: 1, 1
- sedoheptulose bisphosphate bypass: 1, 2
- pentose phosphate pathway (oxidative branch) I: 1, 1
- 2'-deoxymugineic acid phytosiderophore biosynthesis: 1, 1
- superpathway of pentose and pentitol degradation: 1, 1
- L-leucine degradation I: 1, 0
- poly(ribitol phosphate) wall teichoic acid biosynthesis I (B. subtilis): 1, 0
- enterobacterial common antigen biosynthesis: 1, 0

Biomass reaction GramPositiveBiomass auto biomass: 41.2914 ATP + 0.00793966 NAD + 0.00793966 NADP + 0.00793966 CoA + 0.00793966 FAD + 0.00793966 Pyridoxal phosphate + 0.00793966 S-Adenosyl-L-methionine + 0.261005 L-Glutamate + 0.00793966 Heme + 0.00793966 Mn2+ + 0.409331 Glycine + 0.00793966 Zn2+ + 0.267561 L-Alanine + 0.0424026 GTP + 0.323695 L-Lysine + 0.148326 L-Aspartate + 0.00793966 GSH + 0.00793966 Sulfate + 0.193398 L-Arginine + 0.0261242 CTP + 0.261005 L-Glutamine + 0.216753 L-Serine + 0.00793966 TPP + 0.00793966 Cu2+ + 0.113498 L-Methionine + 0.0282247 UTP + 0.00793966 Ca2+ + 0.0544956 L-Tryptophan + 0.176189 L-Phenylalanine + 41.257 H+ + 0.11104 L-Tyrosine + 0.056954 L-Cysteine + 0.00793966 Tetrahydrofolate + 0.00793966 Cl- + 0.34746 L-Leucine + 0.0144638 dATP + 0.00793966 Putrescine + 0.0819482 L-Histidine + 0.161028 L-Proline + 0.148326 L-Asparagine + 0.00793966 Co2+ + 0.307716 L-Valine + 0.186842 L-Threonine + 0.00793966 Calomide + 0.00793966 10-Formyltetrahydrofolate + 0.00793966 K+ + 0.00793966 Riboflavin + 0.0124106 dGTP + 0.00793966 Mg + 0.00793966 Spermidine + 0.270429 L-Isoleucine + 0.00793966 5-Methyltetrahydrofolate + 0.0124106 dCTP + 0.0144638 TTP + 0.00793966 Siroheme + 0.00180606 Bactoprenyl diphosphate + 0.00793966 Fe2+ + 0.00793966 fe3 + 0.00180606 tcam + 0.00793966 ACP + 0.00793966 2-Demethylmenaquinone 8 + 0.00793966 Menaquinone 8 + 0.00858713 phosphatidylethanolamine dioctadecanoyl + 0.00858713 Phosphatidylglycerol dioctadecanoyl + 0.00793966 Ubiquinone-8 + 0.00180606 Peptidoglycan polymer (n subunits) + 0.00180606 glycerol teichoic acid (n=45), linked, unsubstituted + 0.00180606 glycerol teichoic acid (n=45), linked, D-ala substituted + 0.00180606 glycerol teichoic acid (n=45), linked, glucose substituted + 0.00858713 Diisoheptadecanoylphosphatidylethanolamine + 0.00858713 Dianteisoheptadecanoylphosphatidylethanolamine + 0.00858713 Diisoheptadecanoylphosphatidylglycerol + 0.00858713 Dianteisoheptadecanoylphosphatidylglycerol + 0.00180606 Stearoyllipoteichoic acid (n=24), linked, unsubstituted + 0.00180606 Isoheptadecanoyllipoteichoic acid (n=24), linked, unsubstituted + 0.00180606 Anteisoheptadecanoyllipoteichoic acid (n=24), linked, unsubstituted + 0.00180606 Stearoyllipoteichoic acid (n=24), linked, glucose substituted + 0.00180606 Isoheptadecanoyllipoteichoic acid (n=24), linked, glucose substituted + 0.00180606 Anteisoheptadecanoyllipoteichoic acid (n=24), linked, glucose substituted + 0.00180606 Stearoyllipoteichoic acid (n=24), linked, N-acetyl-D-glucosamine + 0.00180606 Isoheptadecanoyllipoteichoic acid (n=24), linked, N-acetyl-D-glucosamine + 0.00180606 Anteisoheptadecanoyllipoteichoic acid (n=24), linked, N-acetyl-D-glucosamine + 0.00180606 Stearoyllipoteichoic acid (n=24), linked, D-alanine substituted + 0.00180606 Isoheptadecanoyllipoteichoic acid (n=24), linked, D-alanine substituted + 0.00180606 Anteisoheptadecanoyllipoteichoic acid (n=24), linked, D-alanine substituted + 0.00858713 Stearoylcardiolipin (B. subtilis) + 0.00858713 Isoheptadecanoylcardiolipin (B. subtilis) + 0.00858713 Anteisoheptadecanoylcardiolipin (B. subtilis) + Protein biosynthesis + DNA replication + RNA transcription => 45.354 H2O + 41.257 ADP + 41.2491 Phosphate + 0.184895 PPi + 0.00793966 Dimethylbenzimidazole + 0.00793966 Cobinamide + Biomass + 0.00793966 apo-ACP + 0.00722423 Peptidoglycan polymer (n-1 subunits)